One subsystem of Path2Models BMID000000142600, a genome-scale metabolic model of Bradyrhizobium oligotrophicum S58: 25 reactions and 37 genes.
The model assigns no subsystems; reactions are grouped by the KEGG pathway of their KEGG reaction, so a group may be only a fragment of its pathway. Arrows are two-way because the pipeline did not curate directions.

reaction | equation | compartment | EC | gene rule | PMID
oxalosuccinate carboxy-lyase (2-oxoglutarate-forming) | H(+) + oxalatosuccinate(3-) <=> CO(2) + 2-oxoglutarate | intracellular | 1.1.1.41, 1.1.1.42, 4.1.1.- | S58_RS23805 | -
2-oxoglutarate:ferredoxin oxidoreductase (decarboxylating) | 2 H(+) + CO(2) + 2 reduced ferredoxin + succinyl-CoA(5-) <=> CoA + 2 oxidized ferredoxin + 2-oxoglutarate | intracellular | 1.2.7.3 | S58_RS08890 or S58_RS08895 or S58_RS02065 or odhB or lpdA or lpdA or lpdA | -
R00621 | 2 H(+) + 2-oxoglutarate + Thiamine diphosphate <=> CO(2) + 3-Carboxy-1-hydroxypropyl-ThPP | intracellular | 1.2.4.2 | S58_RS02065 or odhB or lpdA or S58_RS08890 or S58_RS08895 or lpdA or lpdA | -
R03316 | [Dihydrolipoyllysine-residue succinyltransferase] S-succinyldihydrolipoyllysine + Thiamine diphosphate <=> 3-Carboxy-1-hydroxypropyl-ThPP + Enzyme N6-(lipoyl)lysine | intracellular | 1.2.4.2 | S58_RS02065 or odhB or lpdA or S58_RS08890 or S58_RS08895 or lpdA or lpdA | -
R03270 | H(+) + [Dihydrolipoyllysine-residue acetyltransferase] S-acetyldihydrolipoyllysine + Thiamine diphosphate <=> 2-Hydroxyethyl-ThPP + Enzyme N6-(lipoyl)lysine | intracellular | 1.2.4.1 | pdhA or S58_RS17380 or S58_RS25140 or aceE or lpdA or S58_RS17390 or lpdA or lpdA or S58_RS25970 | -
pyruvate:thiamin diphosphate acetaldehydetransferase (decarboxylating) | H(+) + H(+) + pyruvate + Thiamine diphosphate <=> CO(2) + 2-Hydroxyethyl-ThPP | intracellular | 1.2.4.1, 2.2.1.6, 4.1.1.1 | pdhA or S58_RS17380 or S58_RS25140 or aceE or S58_RS04565 or S58_RS07760 or S58_RS10010 or ilvN or S58_RS16100 or S58_RS19090 or S58_RS24595 or S58_RS28545 or lpdA or S58_RS17390 or lpdA or lpdA or S58_RS25970 | -
ATP:oxaloacetate carboxy-lyase (transphosphorylating;phosphoenolpyruvate-forming) | CO(2) + ADP + phosphoenolpyruvate <=> ATP + oxaloacetate | intracellular | 4.1.1.49 | S58_RS33715 or ppc | -
acetyl-CoA:oxaloacetate C-acetyltransferase (thioester-hydrolysing) | H2O + acetyl-CoA(4-) + oxaloacetate <=> H(+) + CoA + citrate | intracellular | 2.3.3.1, 2.3.3.3, 4.1.3.7 | gltA or S58_RS34440 or S58_RS34445 or S58_RS01845 | -
citrate hydro-lyase (cis-aconitate-forming) | H2O + cis-aconitate(3-) <=> citrate | intracellular | 4.2.1.3, 4.2.1.4 | acnA | -
acetyl-CoA:oxaloacetate C-acetyltransferase [(pro-S)-carboxymethyl-forming, ADP-phosphorylating] | CoA + citrate + ATP <=> acetyl-CoA(4-) + oxaloacetate + ADP + phosphate | intracellular | 2.3.3.8, 4.1.3.6 | gltA or S58_RS34440 or S58_RS34445 or S58_RS01845 | -
acetyl-CoA:enzyme N6-(dihydrolipoyl)lysine S-acetyltransferase | dihydrolipoylprotein + acetyl-CoA(4-) <=> CoA + [Dihydrolipoyllysine-residue acetyltransferase] S-acetyldihydrolipoyllysine | intracellular | 2.3.1.12 | S58_RS17390 or S58_RS25970 or lpdA or pdhA or S58_RS17380 or lpdA or S58_RS25140 or lpdA or aceE | -
pyruvate:ferredoxin 2-oxidoreductase (CoA-acetylating) | H(+) + CO(2) + reduced ferredoxin + acetyl-CoA(4-) <=> CoA + oxidized ferredoxin + pyruvate | intracellular | 1.2.7.-, 1.2.7.1 | lpdA or pdhA or S58_RS17380 or S58_RS17390 or lpdA or S58_RS25140 or lpdA or S58_RS25970 or aceE | -
(S)-malate:NAD+ oxidoreductase | H(+) + NADH(2-) + oxaloacetate <=> NAD(+) + (S)-malate | intracellular | 1.1.1.299, 1.1.1.37, 1.1.1.38 | mdh | -
(S)-malate hydro-lyase (fumarate-forming) | H2O + fumarate(2-) <=> (S)-malate | intracellular | 4.2.1.2 | fumC or S58_RS13100 | -
enzyme N6-(dihydrolipoyl)lysine:NAD+ oxidoreductase | H(+) + NADH(2-) + Enzyme N6-(lipoyl)lysine <=> dihydrolipoylprotein + NAD(+) | intracellular | 1.8.1.4 | lpdA or lpdA or lpdA or S58_RS02065 or odhB or S58_RS08890 or S58_RS08895 or pdhA or S58_RS17380 or S58_RS17390 or S58_RS25140 or S58_RS25970 or aceE | -
succinyl-CoA:enzyme N6-(dihydrolipoyl)lysine S-succinyltransferase | dihydrolipoylprotein + succinyl-CoA(5-) <=> CoA + [Dihydrolipoyllysine-residue succinyltransferase] S-succinyldihydrolipoyllysine | intracellular | 2.3.1.61 | odhB or S58_RS02065 or lpdA or S58_RS08890 or S58_RS08895 or lpdA or lpdA | -
Isocitrate:NAD+ oxidoreductase (decarboxylating) | NAD(+) + isocitrate(3-) <=> NADH(2-) + CO(2) + 2-oxoglutarate | intracellular | 1.1.1.286, 1.1.1.41 | S58_RS23805 | -
GTP:oxaloacetate carboxy-lyase (adding GTP;phosphoenolpyruvate-forming) | H(+) + oxaloacetate + GTP <=> CO(2) + GDP(2-) + phosphoenolpyruvate | intracellular | 4.1.1.32 | ppc or S58_RS33715 | -
ITP:oxaloacetate carboxy-lyase (adding ITP; phosphoenolpyruvate-forming) | H(+) + CO(2) + phosphoenolpyruvate + IDP <=> ITP(3-) + oxaloacetate | intracellular | 4.1.1.32, 4.1.1.49 | ppc or S58_RS33715 | -
Succinate:CoA ligase (IDP-forming) | H(+) + phosphate + IDP + succinyl-CoA(5-) <=> CoA + succinate(2-) + ITP(3-) | intracellular | 6.2.1.4 | sucC or sucD | -
Succinate:CoA ligase (ADP-forming) | ADP + phosphate + succinyl-CoA(5-) <=> CoA + succinate(2-) + ATP | intracellular | 6.2.1.4, 6.2.1.5 | sucC or sucD | -
Succinate:CoA ligase (GDP-forming) | H(+) + CoA + succinate(2-) + GTP <=> GDP(2-) + phosphate + succinyl-CoA(5-) | intracellular | 6.2.1.4 | sucC or sucD | -
Succinate:ubiquinone oxidoreductase | succinate(2-) + Ubiquinone <=> Ubiquinol + fumarate(2-) | intracellular | 1.3.5.1 | sdhC or sdhD or sdhA or S58_RS01235 or S58_RS10825 | -
Isocitrate:NADP+ oxidoreductase | H(+) + oxalatosuccinate(3-) + NADPH <=> NADP(+) + isocitrate(3-) | intracellular | 1.1.1.42 | S58_RS23805 | -
isocitrate hydro-lyase (cis-aconitate-forming) | H2O + cis-aconitate(3-) <=> isocitrate(3-) | intracellular | 4.2.1.3 | acnA | -

Genes: pdhA, S58_RS17380, S58_RS25140, aceE, S58_RS04565, S58_RS07760, S58_RS10010, ilvN, S58_RS16100, S58_RS19090, S58_RS24595, S58_RS28545, lpdA, S58_RS17390, S58_RS25970, S58_RS02065, odhB, S58_RS08890, S58_RS08895, S58_RS33715, ppc, sucC, sucD, S58_RS23805, fumC, S58_RS13100, acnA, gltA, S58_RS34440, S58_RS34445, S58_RS01845, mdh, sdhC, sdhD, sdhA, S58_RS01235, S58_RS10825

Subsystem: Citrate cycle (TCA cycle)